ModelinRefCondition_5mta (SystemsBioinformatics/cbmpy): Carotenoid biosynthesis
Organism: an organism or community that the file does not name
13 reactions.
The model file names no subsystems; reactions are grouped by the subsystem or pathway that their identifiers have in BiGG, VMH, KEGG or MetaCyc, so a group may be only a fragment of its pathway.

reaction | equation | compartment | EC | gene rule | PMID
PHYTES: Geranylgeranyl-diphosphate_geranylgeranyl-diphosphate geranylgeranyltransferase | 2 Geranylgeranyl diphosphate => Diphosphate + Prephytoene diphosphate | cytosol | 2.5.1.32, 2.5.1.99 | - | -
PHYTES2: prephytoene diphosphate_geranylgeranyl-diphosphategeranylgeranyltransferase | Prephytoene diphosphate => Diphosphate + Phytoene | cytosol | - | - | -
PHYTEDH1: Phytoene dehydrogenase | Nicotinamide adenine dinucleotide + Phytoene => H+ + Nicotinamide adenine dinucleotide - reduced + Phytofluene | cytosol | - | - | -
PHYTFDH2: Phytofluene dehydrogenase(2) | Nicotinamide adenine dinucleotide phosphate + Phytofluene => H+ + Nicotinamide adenine dinucleotide phosphate - reduced + zeta-Carotene | cytosol | - | - | -
ZCAROTDH1: zeta-carotene desaturase | H+ + O2 + Nicotinamide adenine dinucleotide phosphate - reduced + zeta-Carotene => 2 H2O + Nicotinamide adenine dinucleotide phosphate + Neurosporene | cytosol | - | - | -
ZCAROTDH2: zeta-carotene desaturase(2) | H+ + O2 + Nicotinamide adenine dinucleotide phosphate - reduced + Neurosporene => 2 H2O + Nicotinamide adenine dinucleotide phosphate + Lycopene | cytosol | - | - | -
LYCOPC: Lycopene cyclase | Lycopene => gamma-Carotene | cytosol | 5.5.1.19 | - | -
GCATENEC: gamma carotene bcyclase | gamma-Carotene => beta-Carotene | cytosol | 5.5.1.19 | - | -
BCAROKE: beta-carotene ketolase | O2 + beta-Carotene => H2O + Echinenone | cytosol | 1.13.99, 1.14.99 | - | -
BCAROHX: beta-carotene hydroxylase | H+ + O2 + Nicotinamide adenine dinucleotide phosphate - reduced + beta-Carotene => H2O + Nicotinamide adenine dinucleotide phosphate + beta-Cryptoxanthin | cytosol | - | - | -
BCAROHX2: beta-carotene hydroxylase | H+ + O2 + Nicotinamide adenine dinucleotide phosphate - reduced + beta-Cryptoxanthin => H2O + Nicotinamide adenine dinucleotide phosphate + Zeaxanthin | cytosol | - | - | -
PHYTFDH1: Phytofluene dehydrogenase | Nicotinamide adenine dinucleotide + Phytofluene => H+ + Nicotinamide adenine dinucleotide - reduced + zeta-Carotene | cytosol | - | - | -
PHYTEDH2: Phytoene dehydrogenase(2) | Nicotinamide adenine dinucleotide phosphate + Phytoene => H+ + Nicotinamide adenine dinucleotide phosphate - reduced + Phytofluene | cytosol | - | - | -